Terpenoid backbone biosynthesis in Clostridium sp. BL8
Subsystem of 1354301.0 (lanl/friendlyNets), a genome-scale metabolic model of Clostridium sp. BL8. It holds 14 reactions and 10 genes.
The model file names no subsystems; reactions are grouped by the subsystem or pathway that their identifiers have in BiGG, VMH, KEGG or MetaCyc, so a group may be only a fragment of its pathway.

reaction | equation | compartment | EC | gene rule | PMID
1-Deoxy-D-xylulose-5-phosphate isomeroreductase | 2-C-methyl-D-erythritol4-phosphate + NADP <=> 1-deoxy-D-xylulose5-phosphate + NADPH + H+ | cytosol | 1.1.1.267 | EQB88169.1 | -
CTP: 2-C-Methyl-D-erythritol 4-phosphate cytidylyltransferase | CTP + 2-C-methyl-D-erythritol4-phosphate => PPi + 4--cytidine5-diphospho-2-C-methyl-D-erythritol | cytosol | 2.7.7.60 | EQB88373.1 | -
ATP:4-(Cytidine 5'-diphospho)-2-C-methyl-D-erythritol 2-phosphotransferase | 4--cytidine5-diphospho-2-C-methyl-D-erythritol + ATP => ADP + H+ + 2-phospho-4--cytidine5-diphospho-2-C-methyl-D-erythritol | cytosol | 2.7.1.148 | EQB89336.1 | -
2-Phospho-4-(cytidine 5'-diphospho)-2-C-methyl-D-erythritol CMP-lyase (cyclizing) | 2-phospho-4--cytidine5-diphospho-2-C-methyl-D-erythritol <=> 2-C-methyl-D-erythritol2-4-cyclodiphosphate + CMP | cytosol | 4.6.1.12 | EQB89351.1 | -
(E)-4-hydroxy-3-methylbut-2-en-1-yl-diphosphate:oxidized ferredoxinoxidoreductase (hydrating) | 2 H+ + 2-C-methyl-D-erythritol2-4-cyclodiphosphate + 2 Reducedferredoxin => H2O + 1-Hydroxy-2-methyl-2-butenyl 4-diphosphate + 2 Oxidizedferredoxin | cytosol | 1.17.7.1 | - | -
1-hydroxy-2-methyl-2-(E)-butenyl 4-diphosphate reductase (dmpp) | 1-Hydroxy-2-methyl-2-butenyl 4-diphosphate + NADH + H+ => H2O + NAD + DMAPP | cytosol | 1.17.1.2 | EQB87616.1 | -
Isopentenyl-diphosphate delta3-delta2-isomerase | Isopentenyldiphosphate <=> DMAPP | cytosol | 5.3.3.2 | EQB88797.1 | -
Dimethylallyl-diphosphate:isopentenyl-diphosphate | Isopentenyldiphosphate + DMAPP => PPi + H+ + Geranyldiphosphate | cytosol | 2.5.1.1 | - | -
Geranyl-diphosphate:isopentenyl-diphosphate geranyltrans-transferase | Geranyldiphosphate + Isopentenyldiphosphate => PPi + H+ + Farnesyldiphosphate | cytosol | 2.5.1.10 | EQB86670.1 or EQB86669.1 | -
(2E,6E)-farnesyl-diphosphate:isopentenyl-diphosphate farnesyltranstransferase (adding 4 isopentenyl units) | 4 Isopentenyldiphosphate + Farnesyldiphosphate => 4 PPi + 4 H+ + all-trans-Heptaprenyl diphosphate | cytosol | 2.5.1.30 | EQB85985.1 or EQB85982.1 | -
isopentenyl-diphosphate:NAD(P)+ oxidoreductase | NADPH + H+ + 1-Hydroxy-2-methyl-2-butenyl 4-diphosphate => H2O + NADP + Isopentenyldiphosphate | cytosol | 1.17.1.2 | EQB87616.1 | -
(2E,6E)-farnesyl-diphosphate:isopentenyl-diphosphate cistransferase (adding 8 isopentenyl units) | 7 Isopentenyldiphosphate + trans,trans,cis-Geranylgeranyl diphosphate => 7 PPi + 7 H+ + Bactoprenyl diphosphate | cytosol | 2.5.1.31 | - | -
S-Adenosyl-L-methionine:protein-C-terminal-S-farnesyl-L-cysteine O-methyltransferase | Protein C-terminal S-farnesyl-L-cysteine methyl ester + S-Adenosyl-homocysteine => Protein C-terminal S-farnesyl-L-cysteine + S-Adenosyl-L-methionine | cytosol | 2.1.1.100 | - | -
prenylcycteine methylesterase | H+ + Methanol + Protein C-terminal S-farnesyl-L-cysteine => H2O + Protein C-terminal S-farnesyl-L-cysteine methyl ester | cytosol | 3.1.1.- | - | -